Path2Models BMID000000140877: genome-scale metabolic model of Legionella pneumophila subsp. pneumophila (strain Philadelphia 1 / ATCC 33152 / DSM 7513)
Generated automatically from KEGG and MetaCyc with the SuBliMinaL Toolbox for the Path2Models project (PMID 24180668). The file also holds 1014 placeholder transport steps without genes, one for each metabolite, which are not listed.

The model has 961 reactions, 1970 metabolites and 512 genes. Metabolites by compartment: intracellular 969, extracellular 968, biomass 33.
The model assigns no subsystems; reactions are grouped by the KEGG pathway of their KEGG reaction, so a group may be only a fragment of its pathway. Arrows are two-way because the pipeline did not curate directions.

Subsystems (reactions, genes):
- Purine metabolism: 78, 59
- Pyrimidine metabolism: 72, 42
- Fatty acid biosynthesis: 44, 22
- Arginine and proline metabolism: 40, 28
- Fatty acid degradation: 38, 17
- Glycolysis / Gluconeogenesis: 37, 27
- Pyruvate metabolism: 33, 39
- Valine, leucine and isoleucine degradation: 30, 26
- Alanine, aspartate and glutamate metabolism: 29, 22
- Carbon fixation pathways in prokaryotes: 27, 44
- Phenylalanine, tyrosine and tryptophan biosynthesis: 27, 21
- Citrate cycle (TCA cycle): 26, 25
- Fatty acid elongation: 25, 11
- Aminoacyl-tRNA biosynthesis: 24, 27
- Butanoate metabolism: 23, 33
- Folate biosynthesis: 23, 11
- Methane metabolism: 22, 24
- Propanoate metabolism: 21, 19
- One carbon pool by folate: 21, 10
- Glycine, serine and threonine metabolism: 20, 20
- Amino sugar and nucleotide sugar metabolism: 20, 12
- Ubiquinone and other terpenoid-quinone biosynthesis: 20, 12
- Glycerophospholipid metabolism: 20, 17
- Reactions with no subsystem: 19, 28
- Carbon fixation in photosynthetic organisms: 18, 15
- Pentose phosphate pathway: 18, 14
- Histidine metabolism: 17, 18
- Biotin metabolism: 17, 15
- Lipopolysaccharide biosynthesis: 16, 19
- Glyoxylate and dicarboxylate metabolism: 15, 19
- Pantothenate and CoA biosynthesis: 15, 9
- Nicotinate and nicotinamide metabolism: 15, 13
- Porphyrin and chlorophyll metabolism: 15, 14
- Cysteine and methionine metabolism: 14, 10
- Phenylalanine metabolism: 14, 15
- Tryptophan metabolism: 13, 16
- Tyrosine metabolism: 13, 12
- Nitrogen metabolism: 13, 13
- Peptidoglycan biosynthesis: 13, 9
- Lysine biosynthesis: 12, 10
- Geraniol degradation: 12, 8
- Fructose and mannose metabolism: 11, 7
- Inositol phosphate metabolism: 11, 7
- Glutathione metabolism: 11, 12
- Biosynthesis of unsaturated fatty acids: 10, 15
- Terpenoid backbone biosynthesis: 10, 9
- beta-Alanine metabolism: 10, 7
- Thiamine metabolism: 10, 6
- Riboflavin metabolism: 10, 6
- Vitamin B6 metabolism: 10, 7
- Lysine degradation: 9, 13
- Naphthalene degradation: 9, 3
- Benzoate degradation: 7, 9
- Aminobenzoate degradation: 7, 8
- Cyanoamino acid metabolism: 7, 6
- D-Glutamine and D-glutamate metabolism: 7, 9
- Valine, leucine and isoleucine biosynthesis: 7, 1
- Streptomycin biosynthesis: 7, 7
- Starch and sucrose metabolism: 6, 6
- Galactose metabolism: 6, 2
- Styrene degradation: 6, 6
- Chlorocyclohexane and chlorobenzene degradation: 6, 1
- Selenocompound metabolism: 6, 4
- Chloroalkane and chloroalkene degradation: 6, 4
- Taurine and hypotaurine metabolism: 5, 7
- Tropane, piperidine and pyridine alkaloid biosynthesis: 5, 5
- Glycerolipid metabolism: 5, 5
- Limonene and pinene degradation: 5, 4
- Ascorbate and aldarate metabolism: 4, 2
- Synthesis and degradation of ketone bodies: 4, 5
- Polyketide sugar unit biosynthesis: 4, 4
- Lipoic acid metabolism: 4, 2
- Isoquinoline alkaloid biosynthesis: 3, 4
- D-Arginine and D-ornithine metabolism: 3, 1
- D-Alanine metabolism: 3, 3
- alpha-Linolenic acid metabolism: 3, 1
- Toluene degradation: 3, 2
- Polycyclic aromatic hydrocarbon degradation: 3, 2
- Glucosinolate biosynthesis: 3, 1
- Phenylpropanoid biosynthesis: 3, 2
- Pentose and glucuronate interconversions: 2, 2
- Xylene degradation: 2, 1
- Caprolactam degradation: 2, 2
- Bisphenol degradation: 2, 3
- Fluorobenzoate degradation: 2, 1
- Primary bile acid biosynthesis: 2, 1
- Retinol metabolism: 2, 1
- Sulfur metabolism: 1, 1
- Novobiocin biosynthesis: 1, 3
- Dioxin degradation: 1, 1
- C5-Branched dibasic acid metabolism: 1, 1
- Benzoxazinoid biosynthesis: 1, 1
- Butirosin and neomycin biosynthesis: 1, 1
- Biosynthesis of vancomycin group antibiotics: 1, 1
- Tetracycline biosynthesis: 1, 4
- Aflatoxin biosynthesis: 1, 4
- Arachidonic acid metabolism: 1, 1
- Zeatin biosynthesis: 1, 1
- Penicillin and cephalosporin biosynthesis: 1, 2
- Biosynthesis of ansamycins: 1, 1
- Phosphonate and phosphinate metabolism: 1, 1
- Ethylbenzene degradation: 1, 1

Biomass reaction BIOMASS_REACTION: glycine + L-tyrosine zwitterion + L-aspartate(1-) + L-lysinium(1+) + L-threonine zwitterion + L-isoleucine zwitterion + L-leucine zwitterion + L-valine zwitterion + L-argininium(1+) + L-asparagine zwitterion + glutamate(1-) + L-glutamine zwitterion + L-proline + L-histidine zwitterion + L-alanine zwitterion + L-serine + L-cysteine zwitterion + L-methionine zwitterion + L-phenylalanine + L-tryptophan zwitterion + AMP + GMP(3-) + CMP + UMP(2-) + dAMP + dGMP(2-) + dCMP(2-) + dTMP + glycogen + ATP => ADP + phosphate + biomass